Glutathione metabolism in Streptococcus mutans TCI 30
Subsystem of AGORA2 Streptococcus mutans TCI 30, a genome-scale metabolic model of Streptococcus mutans TCI 30, version 2.01. It holds 5 reactions and 8 genes.

1. Alanyl Aminopeptidase (Cys-Gly) (AMPTASECG), EC 3.4.11.1, 3.4.11.2, 3.4.11.23, 3.4.13.-, 3.4.13.18
   L-cysteinylglycine + H2O -> L-cysteine + Glycine  (cytosol)
   Genes: (WP_002262966.1 or KCK_RS0106945) or KCK_RS0108245 or KCK_RS0108720

2. Gamma-Glutamylcysteine Synthetase (GLUCYS), EC 6.3.2.2
   ATP + L-cysteine + L-glutamate -> ADP + gamma-L-Glutamyl-L-cysteine + H+ + phosphate  (cytosol)
   Genes: KCK_RS0101165

3. Glutathione Synthetase (GTHS), EC 6.3.2.3
   ATP + gamma-L-Glutamyl-L-cysteine + Glycine -> ADP + Reduced glutathione + H+ + phosphate  (cytosol)
   Genes: KCK_RS0101165

4. glutathione disulfide reductase (GTHRD), EC 1.8.1.7
   2 Reduced glutathione + NADP+ <-> Oxidized glutathione + H+ + NADPH  (cytosol)
   Genes: WP_002267506.1 or KCK_RS0103750

5. trypanothione:hydroperoxide oxidoreductase (TPTHOR)
   N1,N8-Bis(glutathionyl)spermidine + Hydroperoxide <-> H2O + ROH + Trypanothione disulfide  (cytosol)
   Genes: ahpC